Histidine metabolism in Bacteroides coprophilus DSM 18228
Subsystem of AGORA 1.03 Bacteroides coprophilus DSM 18228, a genome-scale metabolic model of Bacteroides coprophilus DSM 18228. It holds 11 reactions and 10 genes.

1. ATP phosphoribosyltransferase, EC 2.4.2.17
   ATP + 5-Phospho-alpha-D-ribose 1-diphosphate -> Diphosphate + 1-(5-Phosphoribosyl)-ATP  (cytosol)
   Genes: 547042.5.peg.965

2. phosphoribosyl-ATP pyrophosphatase, EC 3.6.1.31
   H2O + 1-(5-Phosphoribosyl)-ATP -> H+ + Diphosphate + 1-(5-Phosphoribosyl)-AMP  (cytosol)
   Genes: 547042.5.peg.995

3. phosphoribosyl-AMP cyclohydrolase, EC 3.5.4.19
   H2O + 1-(5-Phosphoribosyl)-AMP -> 1-(5-Phosphoribosyl)-5-[(5-phosphoribosylamino)methylideneamino]imidazole-4-carboxamide  (cytosol)
   Genes: 547042.5.peg.995

4. 1-(5-phosphoribosyl)-5-[(5-phosphoribosylamino)methylideneamino)imidazole-4-carboxamide isomerase, EC 5.3.1.16
   1-(5-Phosphoribosyl)-5-[(5-phosphoribosylamino)methylideneamino]imidazole-4-carboxamide <-> 5-[(5-phospho-1-deoxyribulos-1-ylamino)methylideneamino]-1-(5-phosphoribosyl)imidazole-4-carboxamide  (cytosol)
   Genes: 547042.5.peg.993

5. Imidazole-glycerol-3-phosphate synthase, EC 2.4.2.-, 4.1.3.-, 4.3.2.
   L-glutamine + 5-[(5-phospho-1-deoxyribulos-1-ylamino)methylideneamino]-1-(5-phosphoribosyl)imidazole-4-carboxamide -> 5-Amino-1-(5-Phospho-D-ribosyl)imidazole-4-carboxamide + D-erythro-1-(Imidazol-4-yl)glycerol 3-phosphate + L-glutamate(1-) + H+  (cytosol)
   Genes: (547042.5.peg.1049 and 547042.5.peg.1050) or 547042.5.peg.1067 or 547042.5.peg.992

6. imidazoleglycerol-phosphate dehydratase, EC 4.2.1.19
   D-erythro-1-(Imidazol-4-yl)glycerol 3-phosphate -> H2O + 3-(Imidazol-4-yl)-2-oxopropyl phosphate  (cytosol)
   Genes: 547042.5.peg.968

7. Histidinol-phosphate aminotransferase (EC 2.6.1.9)
   2-Oxoglutarate + L-Histidinol phosphate <-> L-glutamate(1-) + 3-(Imidazol-4-yl)-2-oxopropyl phosphate  (cytosol)
   Genes: 547042.5.peg.967

8. histidinol-phosphatase, EC 3.1.3.15
   H2O + L-Histidinol phosphate -> L-Histidinol + phosphate  (cytosol)
   Genes: 547042.5.peg.968

9. histidinol dehydrogenase, EC 1.1.1.23
   H2O + L-Histidinol + 2 NAD+ -> 3 H+ + L-histidine + 2 NADH  (cytosol)
   Genes: 547042.5.peg.966

10. L-histidinol:NAD+ oxidoreductase
   L-Histidinol + NAD+ <-> H+ + L-Histidinal + NADH  (cytosol)
   Genes: 547042.5.peg.966

11. L-histidinal:NAD+ oxidoreductase
   H2O + L-Histidinal + NAD+ -> 2 H+ + L-histidine + NADH  (cytosol)
   Genes: 547042.5.peg.966